Transport of unknown mechanism in an organism or community that the file does not name
Subsystem of SRR9222150.asm1 (Gibbons-Lab/2021_microbiome_course_data), a genome-scale metabolic model of an organism or community that the file does not name. It holds 4 reactions.
The model file names no subsystems; reactions are grouped by the subsystem or pathway that their identifiers have in BiGG, VMH, KEGG or MetaCyc, so a group may be only a fragment of its pathway.

- Acetamide [extracellular space] -> Acetamide [cytosol]. Acetamide transport, extracellular, no gene assigned.
- Biotin [cytosol] <-> Biotin [extracellular space]. Release of biotin across the basolatral membrane, no gene assigned.
- 2,3-Dihydroxybenzoate [cytosol] + H+ [cytosol] -> 2,3-dihydroxybenzoate [extracellular space]. DH23t, no gene assigned.
- Hydroxylamine [extracellular space] -> Hydroxylamine [cytosol]. HAMt, no gene assigned.